3,5-dimethoxytoluene biosynthesis in an organism or community that the file does not name
Subsystem of Oscillatoria-nigro-viridis (paromita98/RECONSTRUCTION-OF-GENOME-SCALE-METABOLIC-MODEL), a genome-scale metabolic model of an organism or community that the file does not name. It holds 9 reactions.

1. S-Adenosyl-L-methionine:catechol O-methyltransferase, EC 2.1.1.6
   S-Adenosyl-L-methionine + Catechol <=> H+ + S-Adenosyl-homocysteine + Guaiacol  (cytosol)
   KEGG R00827, R07330; MetaNetX MNXR106709

2. S-Adenosyl-L-methionine:catechol O-methyltransferase, EC 2.1.1.6
   S-Adenosyl-L-methionine + Arterenol <=> H+ + S-Adenosyl-homocysteine + L-Normetanephrine  (cytosol)
   KEGG R02534; MetaNetX MNXR104267

3. S-Adenosyl-L-methionine:catechol O-methyltransferase, EC 2.1.1.6
   S-Adenosyl-L-methionine + L-Adrenaline <=> H+ + S-Adenosyl-homocysteine + L-Metanephrine  (cytosol)
   KEGG R02920; MetaNetX MNXR107826

4. S-Adenosyl-L-methionine:catechol O-methyltransferase, EC 2.1.1.6
   S-Adenosyl-L-methionine + Homoprotocatechuate <=> H+ + S-Adenosyl-homocysteine + Homovanillate  (cytosol)
   KEGG R03304; MetaNetX MNXR108084

5. S-Adenosyl-L-methionine:catechol O-methyltransferase, EC 2.1.1.6
   S-Adenosyl-L-methionine + Dopamine <=> H+ + S-Adenosyl-homocysteine + 3-Methoxytyramine  (cytosol)
   KEGG R04301; MetaNetX MNXR97752

6. S-adenosyl-L-methionine:2-Hydroxyestrone O-methyltransferase, EC 2.1.1.6
   S-Adenosyl-L-methionine + 2-Hydroxyestrone <=> H+ + S-Adenosyl-homocysteine + 2-Methoxyestrone  (cytosol)
   KEGG R04762; MetaNetX MNXR103527

7. rxn03260, EC 2.1.1.6
   S-Adenosyl-L-methionine + 2-OH-Estradiol <=> H+ + S-Adenosyl-homocysteine + 2-Methoxyestradiol-17beta  (cytosol)
   KEGG R04764; MetaNetX MNXR103664

8. S-Adenosyl-L-methionine:catechol O-methyltransferase, EC 2.1.1.6
   S-Adenosyl-L-methionine + 3,4-Dihydroxyphenylethyleneglycol <=> H+ + S-Adenosyl-homocysteine + 3-Methoxy-4-hydroxyphenylethyleneglycol  (cytosol)
   KEGG R04881; MetaNetX MNXR109187

9. S-Adenosyl-L-methionine:catechol O-methyltransferase, EC 2.1.1.6
   S-Adenosyl-L-methionine + Dihydroxymandelic acid <=> H+ + S-Adenosyl-homocysteine + Vanillylmandelic acid  (cytosol)
   KEGG R04887; MetaNetX MNXR109193